One subsystem of Lactobacillus_coryniformis_subsp_coryniformis_CECT_5711 (opencobra/cobratoolbox), a genome-scale metabolic model of Loigolactobacillus coryniformis: 9 reactions and 7 genes.

1. 3-deoxy-D-arabino-heptulosonate 7-phosphate synthetase, EC 2.5.1.54
   H2O + Phosphoenolpyruvate + D-Erythrose 4-phosphate -> phosphate + 2-Dehydro-3-deoxy-D-arabino-heptonate 7-phosphate  (cytosol)
   Genes: g.25201.CDS.1428 and unknown genes

2. 3-dehydroquinate synthase, EC 4.2.3.4
   2-Dehydro-3-deoxy-D-arabino-heptonate 7-phosphate -> phosphate + 3-Dehydroquinate  (cytosol)
   Genes: g.25201.CDS.1308

3. 3-dehydroquinate dehydratase, irreversible, EC 4.2.1.10
   3-Dehydroquinate -> H2O + 3-Dehydroshikimate  (cytosol)
   Genes: g.25201.CDS.990

4. shikimate dehydrogenase, EC 1.1.1.25, 1.1.1.282
   H+ + NADPH + 3-Dehydroshikimate <-> NADP+ + Shikimate  (cytosol)
   Genes: g.25201.CDS.1619

5. shikimate kinase, EC 2.7.1.71
   ATP + Shikimate -> H+ + ADP + Shikimate 5-phosphate  (cytosol)
   Genes: g.25201.CDS.125

6. 3-phosphoshikimate 1-carboxyvinyltransferase, EC 2.5.1.19
   Phosphoenolpyruvate + Shikimate 5-phosphate <-> phosphate + 5-O-(1-Carboxyvinyl)-3-phosphoshikimate  (cytosol)
   Genes: unknown gene

7. chorismate synthase, EC 4.2.3.5
   5-O-(1-Carboxyvinyl)-3-phosphoshikimate -> phosphate + chorismate  (cytosol)
   Genes: g.25201.CDS.1869

8. L-arogenate:2-oxoglutarate aminotransferase
   Oxaloacetate + L-Arogenate <-> L-aspartate(1-) + Prephenate  (cytosol)
   Genes: g.25201.CDS.1701

9. phenylalanine transaminase, EC 2.6.1.1, 2.6.1.5, 2.6.1.57
   2-Oxoglutarate + L-phenylalanine <-> L-glutamate(1-) + keto-phenylpyruvate  (cytosol)
   Genes: g.25201.CDS.1701 and g.25201.CDS.1701

Subsystem: Phenylalanine metabolism